One subsystem of Lactobacillus crispatus strain UMNLC19 (Tjmoutinho/Lactobacillus), a genome-scale metabolic model of Lactobacillus crispatus: 9 reactions and 8 genes.
The model file names no subsystems; reactions are grouped by the subsystem or pathway that their identifiers have in BiGG, VMH, KEGG or MetaCyc, so a group may be only a fragment of its pathway.

reaction | equation | compartment | EC | gene rule | PMID
ATP:(R)-mevalonate 5-phosphotransferase | ATP + Mevalonic acid ⇌ ADP + H+ + 5-phosphomevalonate | cytosol | 2.7.1.36 | 47770__SBML_DOTSSBML_DOT__peg_._1829 or 47770__SBML_DOTSSBML_DOT__peg_._182 | -
ATP:(R)-5-phosphomevalonate phosphotransferase | ATP + H+ + 5-phosphomevalonate ⇌ ADP + 5-diphosphomevalonate | cytosol | 2.7.4.2 | 47770__SBML_DOTSSBML_DOT__peg_._1827 | -
ATP:(R)-5-diphosphomevalonate carboxy-lyase (adding ATP; isopentenyl-diphosphate-forming) | ATP + 5-diphosphomevalonate → ADP + Phosphate + CO2 + Isopentenyldiphosphate | cytosol | 4.1.1.33 | 47770__SBML_DOTSSBML_DOT__peg_._1828 | -
Isopentenyl-diphosphate delta3-delta2-isomerase | Isopentenyldiphosphate ⇌ DMAPP | cytosol | 5.3.3.2 | 47770__SBML_DOTSSBML_DOT__peg_._1826 | -
Dimethylallyl-diphosphate:isopentenyl-diphosphate | Isopentenyldiphosphate + DMAPP → PPi + H+ + Geranyldiphosphate | cytosol | 2.5.1.1 | 47770__SBML_DOTSSBML_DOT__peg_._391 | -
Geranyl-diphosphate:isopentenyl-diphosphate geranyltrans-transferase | Isopentenyldiphosphate + Geranyldiphosphate → PPi + H+ + Farnesyldiphosphate | cytosol | 2.5.1.10 | 47770__SBML_DOTSSBML_DOT__peg_._391 or 47770__SBML_DOTSSBML_DOT__peg_._391 | -
Undecaprenyl diphosphate synthase | 8 Isopentenyldiphosphate + Farnesyldiphosphate ⇌ 8 PPi + 8 H+ + Bactoprenyl diphosphate | cytosol | 2.5.1.31 | 47770__SBML_DOTSSBML_DOT__peg_._1719 | -
(2E,6E)-farnesyl-diphosphate:isopentenyl-diphosphate farnesyltranstransferase (adding 3 isopentenyl units) | 3 Isopentenyldiphosphate + Farnesyldiphosphate → 3 PPi + 3 H+ + all-trans-Hexaprenyl diphosphate | cytosol | 2.5.1.83 | - | -
(R)-Mevalonate:NAD+ oxidoreductase (CoA-acetylating) | 2 NAD + CoA + Mevalonic acid ⇌ 2 NADH + 2 H+ + HMG-CoA | cytosol | 1.1.1.88 | 47770__SBML_DOTSSBML_DOT__peg_._808 | -

Subsystem: Terpenoid backbone biosynthesis